Carbohydrates and related molecules in an organism or community that the file does not name
Subsystem of SRR9222463.asm1 (Gibbons-Lab/2021_microbiome_course_data), a genome-scale metabolic model of an organism or community that the file does not name. It holds 16 reactions and 10 genes.
The model file names no subsystems; reactions are grouped by the subsystem or pathway that their identifiers have in BiGG, VMH, KEGG or MetaCyc, so a group may be only a fragment of its pathway.

1. Aldehyde dehydrogenase  propanal  NAD
   H2O + NAD+ + Propanal => 2 H+ + NADH + Propionate (n-C3:0)  (cytosol)
   Genes: k79_104_64
   MetaNetX MNXR95751

2. Aldehyde dehydrogenase  aminoacetaldehyde  NAD
   Aminoacetaldehyde C2H5NO + H2O + NAD+ => Glycine + 2 H+ + NADH  (cytosol)
   Genes: k79_104_64
   MetaNetX MNXR95752

3. Aldehyde dehydrogenase  methylmalonate semialdehyde  NAD
   H2O + S Methylmalonate semialdehyde + NAD+ => 2 H+ + Methylmalonate + NADH  (cytosol)
   Genes: k79_104_64
   MetaNetX MNXR95756

4. Aldehyde dehydrogenase  hexanal  NAD, EC 1.2.1.3, 1.2.1.36, 1.2.1.48, 1.2.1.5
   H2O + Hexanal + NAD+ => 2 H+ + Hexanoate (n-C6:0) + NADH  (cytosol)
   Genes: k79_104_64
   MetaNetX MNXR95758

5. Arabinose reductase, EC 1.1.1.2, 1.1.1.21
   L-Arabinose + H+ + NADPH <=> L Arabinitol + NADP+  (cytosol)
   Genes: k79_21_10
   MetaNetX MNXR95911

6. Beta glucosidase  cellobiose, EC 3.2.1.21, 3.2.1.74
   Cellobiose + H2O => 2 D-Glucose  (extracellular space)
   Genes: k79_21_7 or k79_27_23
   KEGG R00306, R06104; MetaNetX MNXR96241

7. Beta glucosidase  methyl alpha D glucoside, EC 3.2.1.21
   H2O + Alpha Methyl D glucoside => D-Glucose + Methanol  (extracellular space)
   Genes: k79_27_23
   MetaNetX MNXR142673

8. Beta glucosidase, EC 3.2.1.21
   H2O + Beta Methylglucoside => D-Glucose + Methanol  (extracellular space)
   Genes: k79_27_23
   MetaNetX MNXR96248

9. Galactarate dehydratase, EC 4.2.1.42
   D Galactarate => 5 Dehydro 4 deoxy D glucarate + H2O  (cytosol)
   Genes: k79_20_12
   Rhea 16005, 16006; KEGG R05608; MetaNetX MNXR99955

10. 5 dehydro 4 deoxyglucarate dehydratase
   5 Dehydro 4 deoxy D glucarate + H+ => 2 5 Dioxopentanoate + CO2 + H2O  (cytosol)
   Genes: k79_53_26
   MetaNetX MNXR97069

11. 5 dehydro 4 deoxyglucarate aldolase, EC 4.1.2.20
   5 Dehydro 4 deoxy D glucarate => 2 Hydroxy 3 oxopropanoate + Pyruvate  (cytosol)
   Rhea 27726, 27727; KEGG R02754; MetaNetX MNXR100219

12. 2 hydroxy 3 oxopropionate reductase  NAD, EC 1.1.1.60
   (R)-Glycerate + NAD+ <=> 2 Hydroxy 3 oxopropanoate + H+ + NADH  (cytosol)
   Genes: k79_123_8
   Rhea 18845, 18846; KEGG R01745; MetaNetX MNXR100682

13. Inositol catabolic reactions  lumped
   2-Inosose + ATP => ADP + Dihydroxyacetone phosphate + 2 H+ + Malonate semialdehyde  (cytosol)
   Genes: k79_62_62
   MetaNetX MNXR100843

14. Methyl cis aconitase
   2-Methylcitrate <=> Methylisocitrate  (cytosol)
   MetaNetX MNXR95385

15. Maltodextrin glucosidase  dextrin
   Dextrin + 2 H2O => 2 D-Glucose  (cytosol)
   Genes: k79_60_27
   MetaNetX MNXR101624

16. Salicin 6 phosphate glucohydrolase, EC 3.2.1.86
   H2O + Salicin 6-phosphate => 2 Hydroxymethyl phenol + D-Glucose 6-phosphate  (cytosol)
   Genes: k79_125_28 or k79_21_7 or (k79_125_28 and k79_21_7)
   MetaNetX MNXR95104

Genes: k79_104_64, k79_21_10, k79_21_7, k79_27_23, k79_53_26, k79_20_12, k79_123_8, k79_62_62, k79_60_27, k79_125_28